Pentose and glucuronate interconversions in Escherichia coli MP021017 9
Subsystem of AGORA2 Escherichia coli MP021017 9, a genome-scale metabolic model of Escherichia coli MP021017 9, version 2.01. It holds 30 reactions and 49 genes.

1. 2-dehydro-3-deoxy-D-pentonate aldolase
   2-Dehydro-3-deoxy-L-pentonate ⇌ glycolaldehyde + Pyruvate  (cytosol)
   Genes: WP_001198722.1

2. 2-Dehydro-3-deoxy-D-fuconate glycolaldehyde
   2-Dehydro-3-deoxy-D-fuconate ⇌ (R)-lactaldehyde + Pyruvate  (cytosol)
   Genes: WP_001198722.1

3. lacaldehyde reductase (R-propane-1,2-diol forming), EC 1.1.1.77
   H+ + (R)-lactaldehyde + NADH ⇌ (R)-propane-1,2-diol + NAD+  (cytosol)
   Genes: ECMP0210179_RS15870 or WP_000013588.1

4. arabinose-5-phosphate isomerase, EC 5.3.1.13
   D-ribulose 5-phosphate(2-) ⇌ D-Arabinose 5-phosphate  (cytosol)
   Genes: ECMP0210179_RS18155 or ECMP0210179_RS16105

5. D-arabitol dehydrogenase, EC 1.1.1.11
   D-Arabitol + NAD+ ⇌ H+ + NADH + D-xylulose  (cytosol)
   Genes: (ECMP0210179_RS11675 or WP_001005232.1) or (WP_001005232.1 or ECMP0210179_RS11675)

6. xylose isomerase, EC 5.3.1.5
   aldehydo-D-xylose ⇌ D-xylulose  (cytosol)
   Genes: (WP_001149592.1 or ECMP0210179_RS20050) or (ECMP0210179_RS22615 or WP_000789986.1)

7. altronate hydrolase, EC 4.2.1.7
   D-Altronate → 2-Dehydro-3-deoxy-D-gluconate + H2O  (cytosol)
   Genes: WP_001685828.1 or ECMP0210179_RS17595 or WP_001199352.1

8. 2-dehydro-3-deoxygluconokinase, EC 2.7.1.178, 2.7.1.45
   2-Dehydro-3-deoxy-D-gluconate + ATP → 2-Dehydro-3-deoxy-D-gluconate 6-phosphate + ADP + H+  (cytosol)
   Genes: ECMP0210179_RS19815

9. 2-deoxy-D-gluconate 3-dehydrogenase
   2-Dehydro-3-deoxy-D-gluconate + NAD+ ⇌ 2,5-Diketo-3-deoxy-D-gluconate + H+ + NADH  (cytosol)
   Genes: ECMP0210179_RS16100 or WP_000603504.1

10. L-arabinose isomerase, EC 5.3.1.4
   L-arabinose ⇌ L-Ribulose  (cytosol)
   Genes: (WP_001408194.1 or ECMP0210179_RS00815) or (ECMP0210179_RS08740 or WP_001409884.1 or ECMP0210179_RS11480)

11. ATP:D-glucuronate 1-phosphotransferase
   ATP + D-glucuronate ⇌ 1-Phospho-alpha-D-glucuronate + ADP  (cytosol)
   Genes: ECMP0210179_RS11695

12. 2-deoxy-D-gluconate 3-dehydrogenase
   2-Deoxy-D-gluconate + NAD+ ⇌ 3-Dehydro-2-deoxy-D-gluconate + H+ + NADH  (cytosol)
   Genes: ECMP0210179_RS16100

13. D ribose aldose ketose isomerase
   D-ribose ⇌ D-ribulose  (cytosol)
   Genes: ECMP0210179_RS06645

14. ribitol dehydrogenase, EC 1.1.1.56
   NAD+ + D-ribitol ⇌ H+ + NADH + D-ribulose  (cytosol)
   Genes: ECMP0210179_RS11690 or ECMP0210179_RS11690

15. L-Galactono-1,4-lactone:oxygen 3-oxidoreductase
   L-Galactono-1,4-lactone + O2 ⇌ L-ascorbate + Hydrogen peroxide + H+  (cytosol)
   Genes: WP_000853968.1

16. ATP:D-galacturonate 1-phosphotransferase
   ATP + D-Galacturonate ⇌ ADP + D-Galacturonate 1-phosphate  (cytosol)
   Genes: WP_001295424.1

17. glucuronate isomerase (D-glucuronate), EC 5.3.1.12
   D-glucuronate ⇌ D-Fructuronate  (cytosol)
   Genes: ECMP0210179_RS17600 or WP_000187442.1

18. Mannonate oxidoreductase, EC 1.1.1.57
   D-Mannonate + NAD+ ⇌ D-Fructuronate + H+ + NADH  (cytosol)
   Genes: (WP_000527780.1 or ECMP0210179_RS00045 or ECMP0210179_RS08300 or WP_001091933.1) or WP_001412302.1

19. glucuronate isomerase (D-galacturonate), EC 5.3.1.12
   D-Galacturonate ⇌ D-Tagaturonate  (cytosol)
   Genes: ECMP0210179_RS17600 or WP_000187442.1

20. tagaturonate reductase, EC 1.1.1.58
   D-Altronate + NAD+ ⇌ H+ + NADH + D-Tagaturonate  (cytosol)
   Genes: ECMP0210179_RS08180

21. 3-keto-L-gulonate 6-phosphate decarboxylase, EC 4.1.1.85
   3-keto-L-gulonate-6-phosphate + H+ → CO2 + L-Xylulose 5-phosphate  (cytosol)
   Genes: ECMP0210179_RS23770

22. L-ribulose-5-phosphate 3-epimerase, EC 5.1.3.22, 5.-.-.-
   L-Ribulose 5-phosphate ⇌ L-Xylulose 5-phosphate  (cytosol)
   Genes: 1116063.3.3816_38.peg

23. D-mannonate hydrolyase, EC 4.2.1.8
   D-Mannonate → 2-Dehydro-3-deoxy-D-gluconate + H2O  (cytosol)
   Genes: WP_000438566.1 or ECMP0210179_RS00040

24. ATP:D-ribulose-5-phosphate 1-phosphotransferase, EC 2.7.1.19
   ATP + D-ribulose 5-phosphate(2-) ⇌ ADP + H+ + D-Ribulose 1,5-bisphosphate  (cytosol)
   Genes: WP_001274680.1 or ECMP0210179_RS00435

25. L-ribulose-phosphate 4-epimerase, EC 5.1.3.4
   L-Ribulose 5-phosphate ⇌ D-xylulose 5-phosphate(2-)  (cytosol)
   Genes: ECMP0210179_RS00810 or WP_001411594.1 or WP_001408193.1

26. Rhamnulokinase, EC 2.7.1.5
   ATP + L-xylulose ⇌ ADP + H+ + L-Xylulose 1-phosphate  (cytosol)
   Genes: WP_001685750.1 or ECMP0210179_RS21940

27. UDP-glucose 4,6-hydro-lyase (UDP-4-dehydro-6-deoxy-D-glucose-forming)
   UDPglucose ⇌ H2O + UDP-4-dehydro-6-deoxy-D-glucose  (cytosol)
   Genes: WP_000438566.1 or ECMP0210179_RS00040

28. UDPglucoseNAD+ oxidoreductase, EC 1.1.1.22
   H2O + 2 NAD+ + UDPglucose ⇌ 3 H+ + 2 NADH + UDP-D-glucuronate  (cytosol)
   Genes: ECMP0210179_RS11370 or WP_001685122.1

29. 3-Dehydro-L-gulonate:NAD+ 2-oxidoreductase, EC 1.1.1.130
   3-dehydro-L-gulonate + NADP+ ⇌ (4R,5S)-4,5,6-trihydroxy-2,3-dioxohexanoate + H+ + NADPH  (cytosol)
   Genes: ECMP0210179_RS20105 or ECMP0210179_RS20105

30. 2,3 dioxo-L-gulonate reductase, EC 1.1.1.-
   (4R,5S)-4,5,6-trihydroxy-2,3-dioxohexanoate + H+ + NADH → 3-dehydro-L-gulonate + NAD+  (cytosol)
   Genes: ECMP0210179_RS20105 or ECMP0210179_RS20105